# Cardiolipin Biosynthesis CL(8:0/18:2(9Z,11Z)/21:0/22:0) (SMP0701839)

Organism: Rattus norvegicus
Category: Metabolite Pathway / Metabolic
Propagated by homology from SMP0241863

## Summary
Cardiolipin (CL) is an important component of the inner mitochondrial membrane where it constitutes about 20% of the total lipid composition. It is essential for the optimal function of numerous enzymes that are involved in mitochondrial energy metabolism (Wikipedia). Cardiolipin biosynthesis occurs mainly in the mitochondria, but there also exists an alternative synthesis route for CDP-diacylglycerol that takes place in the endoplasmic reticulum. This second route may supplement this pathway. All membrane-localized enzymes are coloured dark green in the image. First, dihydroxyacetone phosphate (or glycerone phosphate) from glycolysis is used by the cytosolic enzyme glycerol-3-phosphate dehydrogenase [NAD(+)] to synthesize sn-glycerol 3-phosphate. Second, the mitochondrial outer membrane enzyme glycerol-3-phosphate acyltransferase esterifies an acyl-group to the sn-1 position of sn-glycerol 3-phosphate to form 1-acyl-sn-glycerol 3-phosphate (lysophosphatidic acid or LPA). Third, the enzyme 1-acyl-sn-glycerol-3-phosphate acyltransferase converts LPA into phosphatidic acid (PA or 1,2-diacyl-sn-glycerol 3-phosphate) by esterifying an acyl-group to the sn-2 position of the glycerol backbone. PA is then transferred to the inner mitochondrial membrane to continue cardiolipin synthesis. Fourth, magnesium-dependent phosphatidate cytidylyltransferase catalyzes the conversion of PA into CDP-diacylglycerol. Fifth, CDP-diacylglycerol--glycerol-3-phosphate 3-phosphatidyltransferase synthesizes phosphatidylglycerophosphate (PGP). Sixth, phosphatidylglycerophosphatase and protein-tyrosine phosphatase dephosphorylates PGP to form phosphatidylglycerol (PG). Last, cardiolipin synthase catalyzes the synthesis of cardiolipin by transferring a phosphatidyl group from a second CDP-diacylglycerol to PG. It requires a divalent metal cation cofactor.

## References
PMID 15057822, PMID 22673903, PMID 15489334, PMID 15632090